AGORA2 Escherichia coli O104 H4 str C227 11: Sphingolipid metabolism
Organism: Escherichia coli O104 H4 str C227 11
8 reactions and 7 genes.

1. beta-D-Galactosyl-1,4-beta-D-glucosylceramide galactohydrolase (BGBGCGH)
   beta-D-Galactosyl-1,4-beta-D-glucosylceramide + H2O <=> D-Galactose + D-glucosyl-N-acylsphingosine  (cytosol)
   Genes: C22711_RS24855 or WP_000177912.1

2. beta-D-Galactosyl-1,4-beta-D-glucosylceramide galactohydrolase (BGSLGCGH)
   beta-D-Galactosyl-1,4-beta-D-glucosylceramide + H2O <=> beta D-Galactose + D-glucosyl-N-acylsphingosine  (cytosol)
   Genes: WP_000177912.1 or C22711_RS24855

3. Phosphatidate Phosphatase (HMR_0767), EC 3.1.3.4
   ceramide 1-phosphate(2-) + H2O => N-acylsphingosine + phosphate  (cytosol)
   Genes: WP_001299673.1

4. Sphingomyelin Synthase (Homo Sapiens) (SMS)
   N-acylsphingosine + Phosphatidylcholine => diglyceride + sphingomyelin betaine  (cytosol)
   Genes: WP_000461657.1

5. Sphingomyelin Phosphodiesterase (HMR_0795), EC 3.1.4.12
   H2O + sphingomyelin betaine => choline phosphate(1-) + N-acylsphingosine + H+  (cytosol)
   Genes: C22711_RS08625 or WP_000589423.1

6. Phosphatidate Phosphatase (HMR_0775), EC 3.1.3.4
   H2O + sphingosine 1-phosphate(1-) => phosphate + sphingosine(1+)  (cytosol)
   Genes: WP_001299673.1

7. Serine C-Palmitoyltransferase (SERPT), EC 2.3.1.50
   H+ + Palmitoyl-CoA (n-C16:0CoA) + L-serine => (2S)-1-hydroxy-3-oxooctadecan-2-aminium + CO2 + CoA  (cytosol)
   Genes: WP_000184831.1

8. 3-Sn-Phosphatidate Phosphohydrolase Sphingolipid Metabolism (r0787), EC 3.1.3.4
   H2O + (2S,3R)-2-azaniumyl-3-hydroxyoctadecyl phosphate => phosphate + sphinganine(1+)  (cytosol)
   Genes: WP_001299673.1